Folate biosynthesis in Streptococcus suis (strain BM407)
Subsystem of Path2Models BMID000000141433, a genome-scale metabolic model of Streptococcus suis (strain BM407). It holds 22 reactions and 16 genes.
The model assigns no subsystems; reactions are grouped by the KEGG pathway of their KEGG reaction, so a group may be only a fragment of its pathway. Arrows are two-way because the pipeline did not curate directions.

- H(+) + NADH(2-) + folate <-> dihydrofolate(2-) + NAD(+) in the intracellular. dihydrofolate:NAD+ oxidoreductase (EC 1.5.1.3), encoded by SSUBM407_RS05075 or SSUBM407_RS05595.
- H(+) + NADH(2-) + dihydrofolate(2-) <-> (6S)-5,6,7,8-tetrahydrofolate + NAD(+) in the intracellular. 5,6,7,8-tetrahydrofolate:NAD+ oxidoreductase (EC 1.5.1.3), encoded by SSUBM407_RS05075 or SSUBM407_RS05595.
- 2 H(+) + 2 NADH(2-) + folate <-> (6S)-5,6,7,8-tetrahydrofolate + 2 NAD(+) in the intracellular. 5,6,7,8-tetrahydrofolate:NAD+ oxidoreductase (EC 1.5.1.3), encoded by SSUBM407_RS05075 or SSUBM407_RS05595.
- H(+) + dihydrofolate(2-) + NADPH <-> NADP(+) + (6S)-5,6,7,8-tetrahydrofolate in the intracellular. 5,6,7,8-tetrahydrofolate:NADP+ oxidoreductase (EC 1.5.1.3), encoded by SSUBM407_RS05075 or SSUBM407_RS05595 or MetaCyc_GJD0_1023_MONOMER or MetaCyc_GJD0_1124_MONOMER.
- H(+) + NADPH + folate <-> dihydrofolate(2-) + NADP(+) in the intracellular. dihydrofolate:NADP+ oxidoreductase (EC 1.5.1.3), encoded by SSUBM407_RS05075 or SSUBM407_RS05595.
- H(+) + dihydrofolate(2-) + ADP + phosphate <-> ATP + L-glutamate + 7,8-dihydropteroate in the intracellular. 7,8-dihydropteroate:L-glutamate ligase (ADP-forming) (EC 6.3.2.12, 6.3.2.17), encoded by SSUBM407_RS00340 or SSUBM407_RS00800 or MetaCyc_GJD0_70_MONOMER.
- 2-Amino-4-hydroxy-6-hydroxymethyl-7,8-dihydropteridine diphosphate + 4-aminobenzoate <-> diphosphate(3-) + 7,8-dihydropteroate in the intracellular. 2-amino-4-hydroxy-6-hydroxymethyl-7,8-dihydropteridine-diphosphate:4-aminobenzoate 2-amino-4-hydroxydihydropteridine-6-methenyltransferase (EC 2.5.1.15), encoded by folP or MetaCyc_GJD0_861_MONOMER.
- H2O + 7,8-dihydropteroate <-> 4-aminobenzoate + 2-amino-6-(hydroxymethyl)-7,8-dihydropteridin-4-ol in the intracellular. 2-amino-4-hydroxy-6-hydroxymethyl-7,8-dihydropteridine:4-aminobenzoate 2-amino-4-hydroxydihydropteridine-6-methenyltransferase (EC 2.5.1.15), encoded by folP.
- H(+) + 2-Amino-4-hydroxy-6-hydroxymethyl-7,8-dihydropteridine diphosphate + AMP <-> ATP + 2-amino-6-(hydroxymethyl)-7,8-dihydropteridin-4-ol in the intracellular. ATP:2-amino-4-hydroxy-6-hydroxymethyl-7,8-dihydropteridine 6'-pyrophosphotransferase (EC 2.7.6.3), encoded by folK or MetaCyc_GJD0_863_MONOMER.
- 7,8-dihydroneopterin <-> glycolaldehyde + 2-amino-6-(hydroxymethyl)-7,8-dihydropteridin-4-ol in the intracellular. 2-amino-4-hydroxy-6-(D-erythro-1,2,3-trihydroxypropyl)-7,8-dihydropteridine glycolaldehyde-lyase (EC 4.1.2.25), encoded by folB or MetaCyc_GJD0_862_MONOMER.
- H(+) + pyruvate + 4-aminobenzoate <-> 4-amino-4-deoxychorismate(1-) in the intracellular. 4-amino-4-deoxychorismate pyruvate-lyase (EC 4.1.3.38), encoded by MetaCyc_GJD0_1680_MONOMER.
- chorismate(2-) + L-glutamine zwitterion <-> 4-amino-4-deoxychorismate(1-) + L-glutamate in the intracellular. chorismate:L-glutamine aminotransferase (EC 2.6.1.85), encoded by MetaCyc_GJD0_1448_MONOMER.
- Tetrahydrofolyl-[Glu](n) + ATP + L-glutamate <-> Tetrahydrofolyl-[Glu](n) + ADP + phosphate in the intracellular. Tetrahydrofolyl-[Glu](n):L-glutamate gamma-ligase (ADP-forming) (EC 6.3.2.17), encoded by SSUBM407_RS00340 or SSUBM407_RS00800.
- ATP + (6S)-5,6,7,8-tetrahydrofolate + L-glutamate <-> a tetrahydrofolate-glutamate + ADP + phosphate in the intracellular. Tetrahydrofolate:L-glutamate gamma-ligase (ADP-forming) (EC 6.3.2.17), encoded by SSUBM407_RS00340 or SSUBM407_RS00800.
- H2O + 7,8-dihydroneopterin 3'-triphosphate(4-) <-> H(+) + diphosphate(3-) + 7,8-dihydroneopterin 3'-phosphate(2-) in the intracellular. R04638 (EC 3.6.1.-, 3.6.1.n4), no gene assigned.
- phosphate + 7,8-dihydroneopterin <-> 7,8-dihydroneopterin 3'-phosphate(2-) + H2O in the intracellular. R04621 (EC 3.6.1.-), no gene assigned.
- 2 H(+) + 2 NADPH + folate <-> 2 NADP(+) + (6S)-5,6,7,8-tetrahydrofolate in the intracellular. 5,6,7,8-tetrahydrofolate:NADP+ oxidoreductase (EC 1.5.1.3), encoded by SSUBM407_RS05075 or SSUBM407_RS05595.
- 3 H(+) + 7-cyano-7-deazaguanine + 2 NADPH <-> 7-ammoniomethyl-7-deazaguanine + 2 NADP(+) in the intracellular. 7-aminomethyl-7-carbaguanine:NADP+ oxidoreductase (EC 1.7.1.13), no gene assigned.
- H(+) + H2O + 7,8-dihydroneopterin 3'-triphosphate(4-) <-> 2,5-Diamino-6-(5'-triphosphoryl-3',4'-trihydroxy-2'-oxopentyl)- amino-4-oxopyrimidine in the intracellular. 2-Amino-4-hydroxy-6-(erythro-1,2,3-trihydroxypropyl) dihydropteridine triphosphate hydrolase (EC 3.5.4.16), encoded by folE.
- H(+) + triaminopyrimidine triphosphate <-> 2,5-Diamino-6-(5'-triphosphoryl-3',4'-trihydroxy-2'-oxopentyl)- amino-4-oxopyrimidine in the intracellular. 2,5-Diaminopyrimidine nucleoside triphosphate mutase (EC 3.5.4.16), encoded by folE.
- H(+) + H2O + GTP <-> Formamidopyrimidine nucleoside triphosphate in the intracellular. GTP 8,9-hydrolase (EC 3.5.4.16), encoded by folE.
- H2O + Formamidopyrimidine nucleoside triphosphate <-> 2 H(+) + formate + triaminopyrimidine triphosphate in the intracellular. formamidopyrimidine nucleoside triphosphate amidohydrolase (EC 3.5.4.16), encoded by folE.

Genes: SSUBM407_RS05075, SSUBM407_RS05595, MetaCyc_GJD0_1023_MONOMER, MetaCyc_GJD0_1124_MONOMER, SSUBM407_RS00340, SSUBM407_RS00800, MetaCyc_GJD0_70_MONOMER, folP, MetaCyc_GJD0_861_MONOMER, folK, MetaCyc_GJD0_863_MONOMER, folB, MetaCyc_GJD0_862_MONOMER, folE, MetaCyc_GJD0_1680_MONOMER, MetaCyc_GJD0_1448_MONOMER